AGORA2 Clostridioides difficile 050 P50 2011: Citric acid cycle
Organism: Clostridioides difficile 050 P50 2011
18 reactions and 18 genes.

reaction | equation | compartment | EC | gene rule | PMID
2-oxoglutarate synthase (irreversible) | CO2 + Reduced ferredoxin + Succinyl-CoA → 2-Oxoglutarate + CoA + Oxidized ferredoxin + H+ | cytosol | - | (HMPREF1123_RS04845 or HMPREF1123_RS11640 or HMPREF1123_RS07895) or (HMPREF1123_RS04855 or HMPREF1123_RS11630 or HMPREF1123_RS07885) or (HMPREF1123_RS11635 or HMPREF1123_RS04850 or HMPREF1123_RS07890) or HMPREF1123_RS11645 | -
2-oxoglutarate dehydrogenase | 2-Oxoglutarate + H+ + Thiamine diphosphate → 3-Carboxy-1-hydroxypropyl-ThPP + CO2 | cytosol | 1.2.4.2 | 997828.4.690_13.peg or 997828.4.691_13.peg | -
3-Carboxy-1-hydroxypropyl-ThPP:lipoamide | 3-Carboxy-1-hydroxypropyl-ThPP + lipoamide ⇌ S-Succinyldihydrolipoamide + Thiamine diphosphate | cytosol | 1.2.4.2 | 997828.4.690_13.peg or 997828.4.691_13.peg | -
succinate dehyrdogenase | FADH2 + Ubiquinone-8 ⇌ FAD + Ubiquinol-8 | cytosol | 1.3.99.1 | - | -
succinyl-CoA:enzyme N6-(dihydrolipoyl)lysine S-succinyltransferase, irreversible | dihydrolipoamide + Succinyl-CoA → S-Succinyldihydrolipoamide + CoA | cytosol | - | 997828.4.690_13.peg or 997828.4.691_13.peg | -
aconitase (half-reaction A, Citrate hydro-lyase) | Citrate ⇌ cis-Aconitate + H2O | cytosol | 4.2.1.3 | (HMPREF1123_RS13040 or WP_004453631.1) and unknown gene | -
aconitase (half-reaction B, Isocitrate hydro-lyase) | cis-Aconitate + H2O ⇌ Isocitrate | cytosol | 4.2.1.3 | unknown gene and (WP_004453631.1 or HMPREF1123_RS13040) | -
isocitrate dehydrogenase NAD irreversible | Isocitrate + NAD+ → 2-Oxoglutarate + CO2 + NADH | cytosol | - | 997828.4.1198_8.peg | -
Isocitrate Dehydrogenase (NADP) | Isocitrate + NADP+ → 2-Oxoglutarate + CO2 + NADPH | cytosol | 1.1.1.42 | - | -
citrate synthase | Acetyl-CoA + H2O + Oxaloacetate → Citrate + CoA + H+ | cytosol | 2.3.3.1, 2.3.3.16, 2.3.3.3 | - | -
fumarate reductase | Fumarate + Menaquinol 8 → Menaquinone 8 + Succinate | cytosol | 1.3.99.1 | - | -
succinate dehydrogenase | FAD + Succinate ⇌ FADH2 + Fumarate | cytosol | 1.3.5.2 | - | -
fumarate reductase | 2-Demethylmenaquinol 8 + Fumarate → 2-Demethylmenaquinone 8 + Succinate | cytosol | 1.3.99.1 | - | -
succinate dehydrogenase (irreversible) | Ubiquinone-8 + Succinate → Fumarate + Ubiquinol-8 | cytosol | 1.3.5.2 | - | -
fumarate reductase | Fumarate + Ubiquinol-8 → Ubiquinone-8 + Succinate | cytosol | 1.3.99.1 | - | -
Fumarase | Fumarate + H2O ⇌ L-malate | cytosol | 4.2.1.2 | 997828.4.1104.peg | -
Malate Dehydrogenase | L-malate + NAD+ ⇌ H+ + NADH + Oxaloacetate | cytosol | 1.1.1.299, 1.1.1.37 | - | -
ITP oxaloacetate carboxy lyase adding ITP phosphoenolpyruvate forming, irreversible | ITP(3-) + Oxaloacetate → CO2 + IDP(3-) + Phosphoenolpyruvate | cytosol | - | WP_003431165.1 or HMPREF1123_RS01850 | -

Genes: 997828.4.690_13.peg, 997828.4.691_13.peg, HMPREF1123_RS13040, WP_004453631.1, 997828.4.1104.peg, 997828.4.1198_8.peg, WP_003431165.1, HMPREF1123_RS01850, HMPREF1123_RS04845, HMPREF1123_RS11640, HMPREF1123_RS07895, HMPREF1123_RS04855, HMPREF1123_RS11630, HMPREF1123_RS07885, HMPREF1123_RS11635, HMPREF1123_RS04850, HMPREF1123_RS07890, HMPREF1123_RS11645